One subsystem of Path2Models BMID000000141747, a genome-scale metabolic model of Prochlorococcus marinus (strain MIT 9301): 1 reaction and 3 genes.
The model assigns no subsystems; reactions are grouped by the KEGG pathway of their KEGG reaction, so a group may be only a fragment of its pathway. Arrows are two-way because the pipeline did not curate directions.

1. Urea amidohydrolase, EC 3.5.1.5
   2 H(+) + urea + H2O <=> CO(2) + 2 NH4(+)  (intracellular)
   Genes: P9301_08911 or P9301_08921 or P9301_08931

Genes: P9301_08911, P9301_08921, P9301_08931

Subsystem: Atrazine degradation